iCre1355_hetero (FarukEfe/McMasterU-iGEM-2025-Modelling): Glycine, serine and threonine metabolism
Organism: Chlamydomonas reinhardtii
39 reactions and 51 genes.

1. alanine---glyoxylate aminotransferase, glyoxysome
   L-Alanine + Glyoxylate => Pyruvate + Glycine  (glyoxysome)
   Genes: Cre03.g182800.t1.1 or Cre16.g650650.t1.1 or Cre06.g294650.t1.2

2. Acetyl-CoA:glycine C-acetyltransferase, EC 2.3.1.29, 2.3.1.37
   Acetyl-CoA + Glycine <=> Coenzyme A + L-2-Amino-3-oxobutanoic acid + H+  (glyoxysome)
   Genes: Cre03.g146507.t1.1

3. L-2-amino-3-oxobutanoate decarboxylation (spontaneous), EC 1.1.1.381
   L-2-Amino-3-oxobutanoic acid + H+ => Aminoacetone + CO2  (glyoxysome)

4. amine oxidase, glyoxysomal, EC 1.4.3.21, 1.4.3.4, 1.4.3.6
   Aminoacetone + H2O + O2 + H+ => Methylglyoxal + Ammonium + Hydrogen peroxide  (glyoxysome)
   Genes: Cre09.g389250.t1.2

5. D-Glycerate:NADP+ 2-oxidoreductase
   (R)-Glycerate + Nicotinamide adenine dinucleotide phosphate <=> Hydroxypyruvate + Nicotinamide adenine dinucleotide phosphate - reduced + H+  (cytosol)
   Genes: Cre16.g689700.t1.1 or Cre02.g087300.t1.1

6. serine---pyruvate transaminase
   L-Serine + Pyruvate <=> Hydroxypyruvate + L-Alanine  (cytosol)
   Genes: Cre01.g005150.t1.1

7. (S)-2-hydroxyglutarate:NAD+ 2-oxidoreductase
   (S)-2-Hydroxyglutarate + Nicotinamide adenine dinucleotide <=> 2-Oxoglutarate + Nicotinamide adenine dinucleotide - reduced + H+  (chloroplast)
   Genes: Cre07.g344600.t1.2 or Cre07.g344550.t1.2 or Cre07.g344400.t1.2

8. aspartate aminotransferase, chloroplast, EC 2.6.1.1
   2-Oxoglutarate + L-Aspartate <=> L-Glutamate + Oxaloacetate  (chloroplast)
   Genes: Cre02.g097900.t1.2 or Cre09.g387726.t1.1 or Cre02.g147302.t1.1

9. phosphoserine aminotransferase, EC 2.6.1.52
   3-Phosphohydroxypyruvate + L-Glutamate => O-Phospho-L-serine + 2-Oxoglutarate  (chloroplast)
   Genes: Cre07.g331550.t1.2

10. phosphoserine phosphatase, EC 3.1.3.3
   O-Phospho-L-serine + H2O => L-Serine + Phosphate  (chloroplast)
   Genes: Cre04.g217959.t1.1 or Cre04.g217959.t2.1

11. threonine ammonia-lyase (serine), EC 4.3.1.15, 4.3.1.17, 4.3.1.19
   L-Serine <=> Pyruvate + Ammonium  (chloroplast)
   Genes: Cre02.g073200.t1.2

12. dihydrolipoyl dehydrogenase
   Dihydrolipolprotein + Nicotinamide adenine dinucleotide => Lipoylprotein + Nicotinamide adenine dinucleotide - reduced + H+  (mitochondria)
   Genes: Cre18.g749847.t1.1 or Cre18.g749847.t2.1

13. glycine dehydrogenase (decarboxylating), EC 1.4.4.2
   Glycine + Lipoylprotein => S-Aminomethyldihydrolipoylprotein + CO2  (mitochondria)
   Genes: Cre12.g534800.t1.1 and Cre06.g253350.t1.2

14. Glycolate dehydrogenase
   Glycolate + Oxidized ferredoxin => Glyoxylate + Reduced ferredoxin  (mitochondria)
   Genes: Cre12.g559950.t1.2 and Cre06.g288700.t1.2

15. alanine---glyoxylate aminotransferase
   L-Alanine + Glyoxylate => Pyruvate + Glycine  (mitochondria)
   Genes: Cre03.g182800.t1.1 or Cre16.g650650.t1.1 or Cre06.g294650.t1.2

16. glycine hydroxymethyltransferase
   5,10-Methylenetetrahydrofolate + Glycine + H2O <=> 5,6,7,8-Tetrahydrofolate + L-Serine  (mitochondria)
   Genes: Cre09.g411900.t1.1 or Cre06.g293950.t1.2 or Cre16.g664550.t1.2

17. serine--glyoxylate aminotransferase, EC 2.6.1.45
   L-Serine + Glyoxylate <=> Hydroxypyruvate + Glycine  (mitochondria)
   Genes: Cre01.g005150.t1.1

18. glycine---tRNA ligase, mitochondria, EC 6.1.1.14
   ATP + Glycine + tRNA(Gly) => AMP + Diphosphate + Glycyl-tRNA(Gly) + H+  (mitochondria)
   Genes: Cre05.g233800.t1.2

19. glycerate dehydrogenase, mitochondrial, EC 4.2.1.30
   Hydroxypyruvate + Nicotinamide adenine dinucleotide - reduced + H+ => (R)-Glycerate + Nicotinamide adenine dinucleotide  (mitochondria)
   Genes: Cre06.g295450.t1.2

20. glycine transaminase, EC 2.6.1.4, 2.6.1.44
   Glyoxylate + L-Glutamate => Glycine + 2-Oxoglutarate  (mitochondria)
   Genes: Cre01.g005150.t1.1 or Cre10.g451950.t1.2 or Cre06.g284700.t1.2

21. ATP:(R)-glycerate 3-phosphotransferase, EC 2.7.1.31
   ATP + (R)-Glycerate => ADP + 3-Phospho-D-glycerate + H+  (chloroplast)
   Genes: Cre12.g542300.t1.2

22. phosphoglycerate dehydrogenase, EC 1.1.1.95
   3-Phospho-D-glycerate + Nicotinamide adenine dinucleotide => 3-Phosphohydroxypyruvate + Nicotinamide adenine dinucleotide - reduced + H+  (chloroplast)
   Genes: Cre07.g344600.t1.2 or Cre07.g344550.t1.2 or Cre07.g344400.t1.2

23. Phosphoglycolate phosphatase, chloroplast, EC 3.1.3.18
   2-Phosphoglycolate + H2O => Glycolate + Phosphate  (chloroplast)
   Genes: Cre03.g168700.t1.2

24. threonine---tRNA ligase, mitochondria
   ATP + L-Threonine + tRNA(Thr) => AMP + Diphosphate + L-Threonyl-tRNA(Thr) + H+  (mitochondria)
   Genes: Cre06.g273300.t1.2

25. aspartate kinase, EC 2.7.2.4
   ATP + L-Aspartate => ADP + 4-Phospho-L-aspartate  (chloroplast)
   Genes: Cre10.g458500.t1.2 or Cre18.g749447.t1.1 or Cre18.g749447.t2.1

26. aspartate-semialdehyde dehydrogenase, EC 1.2.1.11
   4-Phospho-L-aspartate + Nicotinamide adenine dinucleotide phosphate - reduced + H+ => L-Aspartate 4-semialdehyde + Phosphate + Nicotinamide adenine dinucleotide phosphate  (chloroplast)
   Genes: Cre09.g389689.t1.1

27. homoserine dehydrogenase, EC 1.1.1.3
   L-Aspartate 4-semialdehyde + Nicotinamide adenine dinucleotide phosphate - reduced + H+ => L-Homoserine + Nicotinamide adenine dinucleotide phosphate  (chloroplast)
   Genes: Cre02.g109550.t1.2 or Cre18.g749447.t1.1 or Cre18.g749447.t2.1

28. homoserine kinase, EC 2.7.1.39
   ATP + L-Homoserine => ADP + O-Phospho-L-homoserine + H+  (chloroplast)
   Genes: Cre02.g082200.t1.1

29. threonine synthase, EC 4.2.3.1
   O-Phospho-L-homoserine + H2O => L-Threonine + Phosphate  (chloroplast)
   Genes: Cre10.g451900.t1.1

30. threonine aldolase, EC 4.1.2.48, 4.1.2.5
   L-Threonine <=> Glycine + Acetaldehyde  (chloroplast)
   Genes: Cre10.g423550.t1.1

31. dihydrolipoamide dehydrogenase (E3), chloroplast, EC 1.8.1, 1.8.1.4
   Dihydrolipoamide + Nicotinamide adenine dinucleotide <=> H+ + Lipoamide + Nicotinamide adenine dinucleotide - reduced  (chloroplast)
   Genes: Cre01.g016500.t1.1

32. Serine racemase, EC 5.1.1.10, 5.1.1.18
   L-Serine <=> D-Serine  (cytosol)
   Genes: Cre06.g278101.t1.1

33. threonine ammonia-lyase (D-serine)
   D-Serine <=> Pyruvate + Ammonium  (cytosol)
   Genes: Cre06.g278101.t1.1

34. glycine---tRNA ligase
   ATP + Glycine + tRNA(Gly) => AMP + Diphosphate + Glycyl-tRNA(Gly) + H+  (cytosol)
   Genes: Cre10.g433000.t1.1 or Cre05.g233800.t1.2

35. glycine-tRNA aminoacylhydrolase
   Glycyl-tRNA(Gly) + H2O => Glycine + tRNA(Gly)  (cytosol)
   Genes: Cre17.g747297.t1.1 or Cre02.g076600.t1.2

36. serine---tRNA ligase
   ATP + L-Serine + tRNA(Ser) => AMP + Diphosphate + L-Seryl-tRNA(Ser) + H+  (cytosol)
   Genes: Cre02.g082877.t1.1 or Cre03.g189400.t1.2 or Cre02.g082825.t1.1

37. serine-tRNA aminoacylhydrolase
   L-Seryl-tRNA(Ser) + H2O => L-Serine + tRNA(Ser)  (cytosol)
   Genes: Cre17.g747297.t1.1 or Cre02.g076600.t1.2

38. threonine---tRNA ligase
   ATP + L-Threonine + tRNA(Thr) => AMP + Diphosphate + L-Threonyl-tRNA(Thr) + H+  (cytosol)
   Genes: Cre10.g421600.t1.2 or Cre06.g273300.t1.2

39. threonine-tRNA aminoacylhydrolase
   L-Threonyl-tRNA(Thr) + H2O => L-Threonine + tRNA(Thr)  (cytosol)
   Genes: Cre17.g747297.t1.1 or Cre02.g076600.t1.2

Genes: Cre02.g097900.t1.2, Cre09.g387726.t1.1, Cre02.g147302.t1.1, Cre03.g182800.t1.1, Cre16.g650650.t1.1, Cre06.g294650.t1.2, Cre09.g411900.t1.1, Cre06.g293950.t1.2, Cre16.g664550.t1.2, Cre03.g146507.t1.1, Cre16.g689700.t1.1, Cre02.g087300.t1.1, Cre01.g005150.t1.1, Cre10.g423550.t1.1, Cre02.g073200.t1.2, Cre07.g344600.t1.2, Cre07.g344550.t1.2, Cre07.g344400.t1.2, Cre06.g278101.t1.1, Cre09.g389250.t1.2, Cre18.g749847.t1.1, Cre18.g749847.t2.1, Cre12.g559950.t1.2, Cre06.g288700.t1.2, Cre06.g295450.t1.2, Cre12.g534800.t1.1, Cre06.g253350.t1.2, Cre12.g542300.t1.2, Cre10.g451950.t1.2, Cre06.g284700.t1.2, Cre10.g433000.t1.1, Cre05.g233800.t1.2, Cre02.g082200.t1.1, Cre03.g168700.t1.2, Cre07.g331550.t1.2, Cre04.g217959.t1.1, Cre04.g217959.t2.1, Cre02.g082877.t1.1, Cre03.g189400.t1.2, Cre02.g082825.t1.1, Cre10.g451900.t1.1, Cre10.g421600.t1.2, Cre06.g273300.t1.2, Cre17.g747297.t1.1, Cre02.g076600.t1.2, Cre09.g389689.t1.1, Cre10.g458500.t1.2, Cre18.g749447.t1.1, Cre18.g749447.t2.1, Cre02.g109550.t1.2, Cre01.g016500.t1.1